One subsystem of EMBL GEMs Clostridium fimetarium DSM 9179, a genome-scale metabolic model of Clostridium fimetarium DSM 9179: 11 reactions and 16 genes.
The model file names no subsystems; reactions are grouped by the subsystem or pathway that their identifiers have in BiGG, VMH, KEGG or MetaCyc, so a group may be only a fragment of its pathway.

- 2-Dehydro-3-deoxy-D-gluconate 6-phosphate -> Glyceraldehyde 3-phosphate + Pyruvate in the cytosol. 2-dehydro-3-deoxy-phosphogluconate aldolase (EC 4.1.2.55), encoded by WP_092454237.1.
- Glyceraldehyde 3-phosphate + Sedoheptulose 7-phosphate <-> D-Erythrose 4-phosphate + D-Fructose 6-phosphate in the cytosol. Transaldolase (EC 2.2.1.2), encoded by WP_092451994.1.
- Sedoheptulose 1,7-bisphosphate <-> Dihydroxyacetone phosphate + D-Erythrose 4-phosphate in the cytosol. Sedoheptulose 1,7-bisphosphate D-glyceraldehyde-3-phosphate-lyase (EC 4.1.2.13), encoded by WP_092450893.1.
- D-Erythrose 4-phosphate + D-Xylulose 5-phosphate <-> D-Fructose 6-phosphate + Glyceraldehyde 3-phosphate in the cytosol. Transketolase (EC 2.2.1.1), encoded by WP_092456019.1 or (WP_092451035.1 and WP_092451640.1) or (WP_092451071.1 and WP_092451644.1).
- Alpha-D-Ribose 5-phosphate + D-Xylulose 5-phosphate <-> Glyceraldehyde 3-phosphate + Sedoheptulose 7-phosphate in the cytosol. Transketolase (EC 2.2.1.1), encoded by WP_092456019.1 or (WP_092451035.1 and WP_092451640.1) or (WP_092451071.1 and WP_092451644.1).
- ATP + Sedoheptulose 7-phosphate -> ADP + H+ + Sedoheptulose 1,7-bisphosphate in the cytosol. Phosphofructokinase (s7p) (EC 2.7.1.11), encoded by WP_092449812.1.
- D-Glucose 6-phosphate + NADP+ <-> 6-phospho-D-glucono-1,5-lactone + H+ + NADPH in the cytosol. Glucose 6-phosphate dehydrogenase (EC 1.1.1.49), encoded by WP_092456542.1.
- D-Glucose 6-phosphate <-> Beta D glucose 6 phosphate in the cytosol. Glucose 6 phosphate isomerase (EC 5.3.1.9), encoded by WP_092454656.1.
- 6-Phospho-D-gluconate + NADP+ -> CO2 + NADPH + D-Ribulose 5-phosphate in the cytosol. Phosphogluconate dehydrogenase (EC 1.1.1.44), encoded by WP_092456546.1.
- D-Ribulose 5-phosphate <-> D-Xylulose 5-phosphate in the cytosol. Ribulose 5-phosphate 3-epimerase (EC 5.1.3.1), encoded by WP_092450432.1 or WP_092451964.1.
- Alpha-D-Ribose 5-phosphate <-> D-Ribulose 5-phosphate in the cytosol. Ribose-5-phosphate isomerase (EC 5.3.1.6), encoded by WP_092449412.1 or WP_092454464.1.

Genes: WP_092454237.1, WP_092450893.1, WP_092456542.1, WP_092454656.1, WP_092456546.1, WP_092449812.1, WP_092450432.1, WP_092451964.1, WP_092449412.1, WP_092454464.1, WP_092451994.1, WP_092456019.1, WP_092451035.1, WP_092451640.1, WP_092451071.1, WP_092451644.1

Subsystem: Pentose phosphate pathway